One subsystem of Achromobacter xylosoxidans PCF1_G1388 (cristalzucsd/Achromobacter_xylosoxidans), a genome-scale metabolic model of Achromobacter xylosoxidans: 9 reactions and 9 genes.
The model file names no subsystems; reactions are grouped by the subsystem or pathway that their identifiers have in BiGG, VMH, KEGG or MetaCyc, so a group may be only a fragment of its pathway.

1. Alanine racemase, EC 5.1.1.1
   L-Alanine ⇌ D-Alanine  (cytoplasm)
   Genes: fig|222.277.peg.3254 or fig|222.277.peg.159
   Rhea 20252, 20251; KEGG R00401; MetaNetX MNXR95693

2. D-Amino acid dehydrogenase, EC 1.4.99.1
   H2O + D-Alanine + FAD → FADH2 + Ammonium + Pyruvate  (cytoplasm)
   Genes: fig|222.277.peg.839
   MetaNetX MNXR97073

3. L-alanine transaminase, EC 2.6.1.2
   2-Oxoglutarate + L-Alanine ⇌ L-Glutamate + Pyruvate  (cytoplasm)
   Genes: fig|222.277.peg.2343
   Rhea 19453, 19455; KEGG R00258; MetaNetX MNXR95698

4. Aspartate transaminase, EC 2.6.1.1
   2-Oxoglutarate + L-Aspartate ⇌ L-Glutamate + Oxaloacetate  (cytoplasm)
   Genes: fig|222.277.peg.305 or fig|222.277.peg.305
   Rhea 21824, 21827; KEGG R00355; MetaNetX MNXR96079

5. L-asparaginase, EC 3.5.1.38, 3.5.5.4, 3.5.1.1
   H2O + L-Asparagine → Ammonium + L-Aspartate  (periplasm)
   Genes: fig|222.277.peg.2933 or fig|222.277.peg.4025
   Rhea 21017, 21019; KEGG R00485; MetaNetX MNXR96056

6. L-aspartase, EC 4.3.1.1
   L-Aspartate → Ammonium + Fumarate  (cytoplasm)
   Genes: fig|222.277.peg.3041
   Rhea 16603, 16604; KEGG R00490; MetaNetX MNXR96099

7. L-asparaginase, EC 3.5.1.38, 3.5.5.4, 3.5.1.1
   H2O + L-Asparagine → L-Aspartate + Ammonium  (cytoplasm)
   Genes: fig|222.277.peg.2933 or fig|222.277.peg.4025
   Rhea 21017, 21019; KEGG R00485; MetaNetX MNXR96056

8. Asparagine synthetase, EC 6.3.1.1, 6.3.5.4
   L-Aspartate + Ammonium + ATP → H+ + Diphosphate + AMP + L-Asparagine  (cytoplasm)
   Genes: fig|222.277.peg.4728
   Rhea 11372, 11375; KEGG R00483; MetaNetX MNXR96060

9. Asparagine synthase (glutamine-hydrolysing), EC 6.3.5.4
   L-Aspartate + ATP + L-Glutamine + H2O → H+ + Diphosphate + L-Glutamate + AMP + L-Asparagine  (cytoplasm)
   Genes: fig|222.277.peg.4728
   Rhea 12231, 12229; KEGG R00578; MetaNetX MNXR96059

Genes: fig|222.277.peg.3254, fig|222.277.peg.159, fig|222.277.peg.2343, fig|222.277.peg.305, fig|222.277.peg.3041, fig|222.277.peg.2933, fig|222.277.peg.4025, fig|222.277.peg.4728, fig|222.277.peg.839

Subsystem: Alanine and Aspartate Metabolism